AGORA2 Enterobacter nov ERR2221354: Vitamin B12 metabolism
Organism: Enterobacter nov ERR2221354
25 reactions and 15 genes.

reaction | equation | compartment | EC | gene rule | PMID
CBIAT: Cobinamide adenyltransferase | ATP + Cobinamide + H+ <=> Adenosyl cobinamide + triphosphate(5-) | cytosol | 2.5.1.17 | ERR2221354.contigs.RAST.CDS.2486 | -
ADOCBIK: Adenosyl cobinamide kinase | Adenosyl cobinamide + ATP => Adenosyl cobinamide phosphate + ADP + H+ | cytosol | 2.7.1.156 | ERR2221354.contigs.RAST.CDS.3857 | -
ACBIPGT: Adenosyl cobinamide phosphate guanyltransferase | Adenosyl cobinamide phosphate + GTP + H+ => Adenosine-GDP-cobinamide + Diphosphate | cytosol | 2.7.1.156 | ERR2221354.contigs.RAST.CDS.3857 | -
ADOCBLS: Adenosylcobalamin 5-phosphate synthase | Adenosine-GDP-cobinamide + N1-(alpha-D-ribosyl)-5,6-dimethylbenzimidazole => Adenosylcobalamin + GMP + H+ | cytosol | 3.1.3.73 | ERR2221354.contigs.RAST.CDS.3858 | -
ADOCBIK2: Adenosyl cobinamide kinase (GTP) | Adenosyl cobinamide + GTP => Adenosyl cobinamide phosphate + GDP + H+ | cytosol | 2.7.1.156 | ERR2221354.contigs.RAST.CDS.3857 | -
CPC8MM: precorrin-8X methylmutase | cobalt-precorrin 8 <=> Cobyrinate | cytosol | 5.4.1.2 | ERR2221354.contigs.RAST.CDS.1418 | -
CPPPGO2: Oxygen Independent coproporphyrinogen-III oxidase | 2 S-Adenosyl-L-methionine + Coproporphyrinogen III => 2 CO2 + 2 5-Deoxyadenosine + 2 L-methionine + Protoporphyrinogen IX | cytosol | 1.3.99.22 | ERR2221354.contigs.RAST.CDS.1218 | -
PPPGO3: protoporphyrinogen oxidase (anaerobic) | 3 Fumarate + Protoporphyrinogen IX => Protoporphyrin + 3 Succinate | cytosol | 1.3.3.4 | ERR2221354.contigs.RAST.CDS.752 | -
CYRDAAT: cob(I)yrinic acid a,c-diamide adenosyltransferase | ATP + Cob(I)yrinate a,c diamide + H+ => Adenosyl cobyrinate diamide + triphosphate(5-) | cytosol | 2.5.1.17 | ERR2221354.contigs.RAST.CDS.2486 | -
ADCYRS: adenosylcobyric acid synthase (glutamine-hydrolysing) | Adenosyl cobyrinate diamide + 4 ATP + 4 L-glutamine + 4 H2O => adenosyl-cobyric acid + 4 ADP + 4 L-glutamate + 4 H+ + 4 phosphate | cytosol | 6.3.5.10 | ERR2221354.contigs.RAST.CDS.1432 | -
ADCPS1: adenosylcobinamide-phosphate synthase | adenosyl-cobyric acid + 1-Aminopropan-2-ol + ATP => Adenosyl cobinamide + ADP + H+ + phosphate | cytosol | 6.3.1.10 | ERR2221354.contigs.RAST.CDS.1417 | -
ADCPS2: adenosylcobinamide-phosphate synthase | adenosyl-cobyric acid + D-1-Aminopropan-2-ol O-phosphate + ATP => Adenosyl cobinamide phosphate + ADP + H+ + phosphate | cytosol | 6.3.1.10 | ERR2221354.contigs.RAST.CDS.1417 | -
PC17M: precorrin-3B C17-methyltransferase | S-Adenosyl-L-methionine + Precorrin 3B => S-Adenosyl-L-homocysteine + 3 H+ + Precorrin 4 | cytosol | 2.1.1.131 | ERR2221354.contigs.RAST.CDS.1424 | -
P1CM: S adenosyl L methionine precorrin 1 C methyltransferase | S-Adenosyl-L-methionine + Precorrin 1 <=> S-Adenosyl-L-homocysteine + dihydrosirohydrochlorin | cytosol | - | ERR2221354.contigs.RAST.CDS.631 | -
UPP3MT3: S adenosyl L methionine uroporphyrinogen III C methyltransferase | S-Adenosyl-L-methionine + Uroporphyrinogen III <=> S-Adenosyl-L-homocysteine + H+ + Precorrin 1 | cytosol | - | ERR2221354.contigs.RAST.CDS.631 | -
PC20M: precorrin-2 C20-methyltransferase | S-Adenosyl-L-methionine + dihydrosirohydrochlorin => S-Adenosyl-L-homocysteine + H+ + Precorrin 3 A | cytosol | 2.1.1.130 | ERR2221354.contigs.RAST.CDS.1427 | -
PC11M: precorrin-4 C11-methyltransferase | S-Adenosyl-L-methionine + Precorrin 4 => S-Adenosyl-L-homocysteine + H+ + Precorrin 5 | cytosol | 2.1.1.133 | ERR2221354.contigs.RAST.CDS.1422 | -
PC8XM: precorrin-8X methylmutase | H+ + Precorrin 8 => Hydrogenobyrinate | cytosol | 5.4.1.2 | ERR2221354.contigs.RAST.CDS.1418 | -
RZ5PP: alpha-ribazole 5-phosphate phosphatase | N1-(5-Phospho-alpha-D-ribosyl)-5,6-dimethylbenzimidazole + H2O => phosphate + N1-(alpha-D-ribosyl)-5,6-dimethylbenzimidazole | cytosol | 3.1.3.- | ERR2221354.contigs.RAST.CDS.4299 | -
SHCHCC2: sirohydrochlorin cobaltochelatase, irreversible | Co2+ + sirohydrochlorin => cobalt-precorrin 2 + H+ | cytosol | 4.99.1.3 | ERR2221354.contigs.RAST.CDS.1426 | -
CPC2MT: precorrin-2 C20-methyltransferase | S-Adenosyl-L-methionine + cobalt-precorrin 2 => S-Adenosyl-L-homocysteine + cobalt-precorrin 3 + H+ | cytosol | 2.1.1.130 | ERR2221354.contigs.RAST.CDS.1427 | -
CPC3MT: precorrin-3B C17-methyltransferase | S-Adenosyl-L-methionine + cobalt-precorrin 3 => S-Adenosyl-L-homocysteine + cobalt-precorrin 4 | cytosol | 2.1.1.131 | ERR2221354.contigs.RAST.CDS.1424 | -
CPC4MT: precorrin-4 C11-methyltransferase | S-Adenosyl-L-methionine + cobalt-precorrin 4 => S-Adenosyl-L-homocysteine + cobalt-precorrin 5 + H+ | cytosol | 2.1.1.133 | ERR2221354.contigs.RAST.CDS.1422 | -
SHCHF: sirohydrochlorin ferrochelatase | Fe2+ + sirohydrochlorin => 3 H+ + Siroheme | cytosol | 2.1.1.107, 1.3.1.76, 4.99.1.4 | ERR2221354.contigs.RAST.CDS.631 or ERR2221354.contigs.RAST.CDS.1426 | -
THRPD: threonine-phosphate decarboxylase | H+ + L-Threonine O-3-phosphate => D-1-Aminopropan-2-ol O-phosphate + CO2 | cytosol | 4.1.1.81 | ERR2221354.contigs.RAST.CDS.1414 | -